A KEGG organism pathway
Organism: Corynebacterium pseudotuberculosis 1002 (Prokaryotes > Bacteria > Actinomycetota > Corynebacterium)
Projected from a reference pathway through KEGG orthologs, so not all of it need apply to this organism.

Interactions and regulation (reference wiring, genes placed by orthology)
Key: -> activation, -| inhibition, => induced expression, =| repressed expression, --- binding, -+- dissociation, ..> indirect effect, -/- lost interaction, ... state change.
CP1002_04580 [MMAB] -> Cob(II)alamin (binding/association)
Cobamide coenzyme -> scpA/CP1002_07760 [MUT]
Cobamide coenzyme --- meaB
meaB --- scpA/CP1002_07760 [MUT]

Genes
CP1002_04580: cob(I)yrinic acid a,c-diamide adenosyltransferase [K00798; EC 2.5.1.17]
meaB (CP1002_07770): methylmalonyl Co-A mutase-associated GTPase MeaB [K07588; EC 3.6.5.-]
CP1002_07760: methylmalonyl-CoA mutase [K01847; EC 5.4.99.2]
scpA (CP1002_07765): methylmalonyl-CoA mutase [K01847; EC 5.4.99.2]
metH (CP1002_07860): methionine synthase [K00548; EC 2.1.1.13]

The pathway described above: Cobalamin transport and metabolism - Corynebacterium pseudotuberculosis 1002
KEGG pathway cpk04980
Class: Organismal Systems > Digestive system
